ecModel_batch (SysBioChalmers/EnzymeConstrained_humanModels): Reactions with no subsystem (part 3 of 5)
Organism: Homo sapiens
2060 reactions and 2060 genes.

833. draw_prot_P50613
   39.0381 prot_pool => prot_P50613  (extracellular)
   Genes: CDK7

834. draw_prot_P50747
   80.7593 prot_pool => prot_P50747  (extracellular)
   Genes: HLCS

835. draw_prot_P50750
   42.7771 prot_pool => prot_P50750  (extracellular)
   Genes: CDK9

836. draw_prot_P50897
   34.1932 prot_pool => prot_P50897  (extracellular)
   Genes: PPT1

837. draw_prot_P51003
   82.8418 prot_pool => prot_P51003  (extracellular)
   Genes: PAPOLA

838. draw_prot_P51178
   85.6643 prot_pool => prot_P51178  (extracellular)
   Genes: PLCD1

839. draw_prot_P51452
   20.4781 prot_pool => prot_P51452  (extracellular)
   Genes: DUSP3

840. draw_prot_P51553
   42.7939 prot_pool => prot_P51553  (extracellular)
   Genes: IDH3G

841. draw_prot_P51570
   42.272 prot_pool => prot_P51570  (extracellular)
   Genes: GALK1

842. draw_prot_P51571
   18.9984 prot_pool => prot_P51571  (extracellular)
   Genes: SSR4

843. draw_prot_P51572
   27.9913 prot_pool => prot_P51572  (extracellular)
   Genes: BCAP31

844. draw_prot_P51606
   48.8306 prot_pool => prot_P51606  (extracellular)
   Genes: RENBP

845. draw_prot_P51617
   76.5364 prot_pool => prot_P51617  (extracellular)
   Genes: IRAK1

846. draw_prot_P51648
   54.8472 prot_pool => prot_P51648  (extracellular)
   Genes: ALDH3A2

847. draw_prot_P51649
   57.2142 prot_pool => prot_P51649  (extracellular)
   Genes: ALDH5A1

848. draw_prot_P51659
   79.6855 prot_pool => prot_P51659  (extracellular)
   Genes: HSD17B4

849. draw_prot_P51687
   60.2825 prot_pool => prot_P51687  (extracellular)
   Genes: SUOX

850. draw_prot_P51688
   56.6949 prot_pool => prot_P51688  (extracellular)
   Genes: SGSH

851. draw_prot_P51689
   64.8593 prot_pool => prot_P51689  (extracellular)
   Genes: ARSD

852. draw_prot_P51690
   65.6684 prot_pool => prot_P51690  (extracellular)
   Genes: ARSL

853. draw_prot_P51812
   83.7352 prot_pool => prot_P51812  (extracellular)
   Genes: RPS6KA3

854. draw_prot_P51817
   40.8955 prot_pool => prot_P51817  (extracellular)
   Genes: PRKX

855. draw_prot_P51828
   120.307 prot_pool => prot_P51828  (extracellular)
   Genes: ADCY7

856. draw_prot_P51854
   65.333 prot_pool => prot_P51854  (extracellular)
   Genes: TKTL1

857. draw_prot_P51857
   37.3765 prot_pool => prot_P51857  (extracellular)
   Genes: AKR1D1

858. draw_prot_P51955
   51.763 prot_pool => prot_P51955  (extracellular)
   Genes: NEK2

859. draw_prot_P51956
   57.7041 prot_pool => prot_P51956  (extracellular)
   Genes: NEK3

860. draw_prot_P51957
   94.5964 prot_pool => prot_P51957  (extracellular)
   Genes: NEK4

861. draw_prot_P51970
   20.1048 prot_pool => prot_P51970  (extracellular)
   Genes: NDUFA8

862. draw_prot_P52209
   53.1395 prot_pool => prot_P52209  (extracellular)
   Genes: PGD

863. draw_prot_P52429
   63.9265 prot_pool => prot_P52429  (extracellular)
   Genes: DGKE

864. draw_prot_P52434
   17.1431 prot_pool => prot_P52434  (extracellular)
   Genes: POLR2H

865. draw_prot_P52435
   13.2931 prot_pool => prot_P52435  (extracellular)
   Genes: POLR2J

866. draw_prot_P52564
   37.4921 prot_pool => prot_P52564  (extracellular)
   Genes: MAP2K6

867. draw_prot_P52788
   41.2678 prot_pool => prot_P52788  (extracellular)
   Genes: SMS

868. draw_prot_P52789
   102.379 prot_pool => prot_P52789  (extracellular)
   Genes: HK2

869. draw_prot_P52824
   101.154 prot_pool => prot_P52824  (extracellular)
   Genes: DGKQ

870. draw_prot_P52848
   100.867 prot_pool => prot_P52848  (extracellular)
   Genes: NDST1

871. draw_prot_P52849
   100.874 prot_pool => prot_P52849  (extracellular)
   Genes: NDST2

872. draw_prot_P52948
   197.577 prot_pool => prot_P52948  (extracellular)
   Genes: NUP98

873. draw_prot_P53004
   33.4281 prot_pool => prot_P53004  (extracellular)
   Genes: BLVRA

874. draw_prot_P53041
   56.878 prot_pool => prot_P53041  (extracellular)
   Genes: PPP5C

875. draw_prot_P53350
   68.2542 prot_pool => prot_P53350  (extracellular)
   Genes: PLK1

876. draw_prot_P53355
   160.045 prot_pool => prot_P53355  (extracellular)
   Genes: DAPK1

877. draw_prot_P53396
   120.838 prot_pool => prot_P53396  (extracellular)
   Genes: ACLY

878. draw_prot_P53597
   36.2494 prot_pool => prot_P53597  (extracellular)
   Genes: SUCLG1

879. draw_prot_P53602
   43.4043 prot_pool => prot_P53602  (extracellular)
   Genes: MVD

880. draw_prot_P53634
   51.8532 prot_pool => prot_P53634  (extracellular)
   Genes: CTSC

881. draw_prot_P53667
   72.5845 prot_pool => prot_P53667  (extracellular)
   Genes: LIMK1

882. draw_prot_P53671
   72.2314 prot_pool => prot_P53671  (extracellular)
   Genes: LIMK2

883. draw_prot_P53701
   30.6014 prot_pool => prot_P53701  (extracellular)
   Genes: HCCS

884. draw_prot_P53778
   41.9398 prot_pool => prot_P53778  (extracellular)
   Genes: MAPK12

885. draw_prot_P53803
   7.00414 prot_pool => prot_P53803  (extracellular)
   Genes: POLR2K

886. draw_prot_P53816
   17.9365 prot_pool => prot_P53816  (extracellular)
   Genes: PLAAT3

887. draw_prot_P54098
   139.561 prot_pool => prot_P54098  (extracellular)
   Genes: POLG

888. draw_prot_P54136
   75.3782 prot_pool => prot_P54136  (extracellular)
   Genes: RARS1

889. draw_prot_P54317
   51.946 prot_pool => prot_P54317  (extracellular)
   Genes: PNLIPRP2

890. draw_prot_P54577
   59.1428 prot_pool => prot_P54577  (extracellular)
   Genes: YARS1

891. draw_prot_P54709
   31.5122 prot_pool => prot_P54709  (extracellular)
   Genes: ATP1B3

892. draw_prot_P54753
   110.329 prot_pool => prot_P54753  (extracellular)
   Genes: EPHB3

893. draw_prot_P54760
   108.269 prot_pool => prot_P54760  (extracellular)
   Genes: EPHB4

894. draw_prot_P54764
   109.859 prot_pool => prot_P54764  (extracellular)
   Genes: EPHA4

895. draw_prot_P54802
   82.2651 prot_pool => prot_P54802  (extracellular)
   Genes: NAGLU

896. draw_prot_P54803
   77.0625 prot_pool => prot_P54803  (extracellular)
   Genes: GALC

897. draw_prot_P54819
   26.4776 prot_pool => prot_P54819  (extracellular)
   Genes: AK2

898. draw_prot_P54886
   87.3016 prot_pool => prot_P54886  (extracellular)
   Genes: ALDH18A1

899. draw_prot_P54922
   39.5063 prot_pool => prot_P54922  (extracellular)
   Genes: ADPRH

900. draw_prot_P55058
   54.7391 prot_pool => prot_P55058  (extracellular)
   Genes: PLTP

901. draw_prot_P55084
   51.2941 prot_pool => prot_P55084  (extracellular)
   Genes: HADHB

902. draw_prot_P55263
   40.5449 prot_pool => prot_P55263  (extracellular)
   Genes: ADK

903. draw_prot_P55786
   103.275 prot_pool => prot_P55786  (extracellular)
   Genes: NPEPPS

904. draw_prot_P55809
   56.1571 prot_pool => prot_P55809  (extracellular)
   Genes: OXCT1

905. draw_prot_P56134
   10.9177 prot_pool => prot_P56134  (extracellular)
   Genes: ATP5MF

906. draw_prot_P56180
   64.3218 prot_pool => prot_P56180  (extracellular)
   Genes: TPTE

907. draw_prot_P56181
   11.9404 prot_pool => prot_P56181  (extracellular)
   Genes: NDUFV3

908. draw_prot_P56192
   101.115 prot_pool => prot_P56192  (extracellular)
   Genes: MARS1

909. draw_prot_P56282
   59.5365 prot_pool => prot_P56282  (extracellular)
   Genes: POLE2

910. draw_prot_P56378
   6.662 prot_pool => prot_P56378  (extracellular)
   Genes: ATP5MJ

911. draw_prot_P56381
   5.77967 prot_pool => prot_P56381  (extracellular)
   Genes: ATP5F1E

912. draw_prot_P56385
   7.93313 prot_pool => prot_P56385  (extracellular)
   Genes: ATP5ME

913. draw_prot_P56556
   17.8706 prot_pool => prot_P56556  (extracellular)
   Genes: NDUFA6

914. draw_prot_P56597
   24.2361 prot_pool => prot_P56597  (extracellular)
   Genes: NME5

915. draw_prot_P56937
   38.2058 prot_pool => prot_P56937  (extracellular)
   Genes: HSD17B7

916. draw_prot_P57054
   18.059 prot_pool => prot_P57054  (extracellular)
   Genes: PIGP

917. draw_prot_P57078
   91.6102 prot_pool => prot_P57078  (extracellular)
   Genes: RIPK4

918. draw_prot_P57740
   106.373 prot_pool => prot_P57740  (extracellular)
   Genes: NUP107

919. draw_prot_P60174
   30.7906 prot_pool => prot_P60174  (extracellular)
   Genes: TPI1

920. draw_prot_P60484
   47.1657 prot_pool => prot_P60484  (extracellular)
   Genes: PTEN

921. draw_prot_P60510
   35.0796 prot_pool => prot_P60510  (extracellular)
   Genes: PPP4C

922. draw_prot_P60891
   34.834 prot_pool => prot_P60891  (extracellular)
   Genes: PRPS1

923. draw_prot_P61009
   20.3131 prot_pool => prot_P61009  (extracellular)
   Genes: SPCS3

924. draw_prot_P61218
   14.478 prot_pool => prot_P61218  (extracellular)
   Genes: POLR2F

925. draw_prot_P61421
   40.3286 prot_pool => prot_P61421  (extracellular)
   Genes: ATP6V0D1

926. draw_prot_P61457
   11.9995 prot_pool => prot_P61457  (extracellular)
   Genes: PCBD1

927. draw_prot_P61599
   20.3679 prot_pool => prot_P61599  (extracellular)
   Genes: NAA20

928. draw_prot_P61803
   12.4966 prot_pool => prot_P61803  (extracellular)
   Genes: DAD1

929. draw_prot_P62136
   37.5117 prot_pool => prot_P62136  (extracellular)
   Genes: PPP1CA

930. draw_prot_P62140
   37.1865 prot_pool => prot_P62140  (extracellular)
   Genes: PPP1CB

931. draw_prot_P62487
   19.2941 prot_pool => prot_P62487  (extracellular)
   Genes: POLR2G

932. draw_prot_P62714
   35.5747 prot_pool => prot_P62714  (extracellular)
   Genes: PPP2CB

933. draw_prot_P62875
   7.64504 prot_pool => prot_P62875  (extracellular)
   Genes: POLR2L

934. draw_prot_P63098
   19.2997 prot_pool => prot_P63098  (extracellular)
   Genes: PPP3R1

935. draw_prot_P63151
   51.6915 prot_pool => prot_P63151  (extracellular)
   Genes: PPP2R2A

936. draw_prot_P67775
   35.5938 prot_pool => prot_P67775  (extracellular)
   Genes: PPP2CA

937. draw_prot_P67812
   20.6251 prot_pool => prot_P67812  (extracellular)
   Genes: SEC11A

938. draw_prot_P67870
   24.9422 prot_pool => prot_P67870  (extracellular)
   Genes: CSNK2B

939. draw_prot_P68104
   50.1403 prot_pool => prot_P68104  (extracellular)
   Genes: EEF1A1

940. draw_prot_P68400
   45.1432 prot_pool => prot_P68400  (extracellular)
   Genes: CSNK2A1

941. draw_prot_P68402
   25.569 prot_pool => prot_P68402  (extracellular)
   Genes: PAFAH1B2

942. draw_prot_P78329
   59.8531 prot_pool => prot_P78329  (extracellular)
   Genes: CYP4F2

943. draw_prot_P78330
   25.0074 prot_pool => prot_P78330  (extracellular)
   Genes: PSPH

944. draw_prot_P78356
   47.3774 prot_pool => prot_P78356  (extracellular)
   Genes: PIP4K2B

945. draw_prot_P78362
   77.526 prot_pool => prot_P78362  (extracellular)
   Genes: SRPK2

946. draw_prot_P78368
   47.4567 prot_pool => prot_P78368  (extracellular)
   Genes: CSNK1G2

947. draw_prot_P78417
   27.5655 prot_pool => prot_P78417  (extracellular)
   Genes: GSTO1

948. draw_prot_P78527
   469.085 prot_pool => prot_P78527  (extracellular)
   Genes: PRKDC

949. draw_prot_P78540
   38.5776 prot_pool => prot_P78540  (extracellular)
   Genes: ARG2

950. draw_prot_P80192
   121.894 prot_pool => prot_P80192  (extracellular)
   Genes: MAP3K9

951. draw_prot_P80404
   56.4385 prot_pool => prot_P80404  (extracellular)
   Genes: ABAT

952. draw_prot_P83881
   12.4406 prot_pool => prot_P83881  (extracellular)
   Genes: RPL36A

953. draw_prot_P83916
   21.4174 prot_pool => prot_P83916  (extracellular)
   Genes: CBX1

954. draw_prot_P98160
   468.827 prot_pool => prot_P98160  (extracellular)
   Genes: HSPG2

955. draw_prot_P98194
   100.576 prot_pool => prot_P98194  (extracellular)
   Genes: ATP2C1

956. draw_prot_P98196
   129.754 prot_pool => prot_P98196  (extracellular)
   Genes: ATP11A

957. draw_prot_P98198
   137.439 prot_pool => prot_P98198  (extracellular)
   Genes: ATP8B2

958. draw_prot_Q00266
   43.6475 prot_pool => prot_Q00266  (extracellular)
   Genes: MAT1A

959. draw_prot_Q00526
   35.0454 prot_pool => prot_Q00526  (extracellular)
   Genes: CDK3

960. draw_prot_Q00532
   41.6709 prot_pool => prot_Q00532  (extracellular)
   Genes: CDKL1

961. draw_prot_Q00534
   36.938 prot_pool => prot_Q00534  (extracellular)
   Genes: CDK6

962. draw_prot_Q00535
   33.3041 prot_pool => prot_Q00535  (extracellular)
   Genes: CDK5

963. draw_prot_Q00536
   55.7152 prot_pool => prot_Q00536  (extracellular)
   Genes: CDK16

964. draw_prot_Q00537
   59.5817 prot_pool => prot_Q00537  (extracellular)
   Genes: CDK17

965. draw_prot_Q00722
   134.023 prot_pool => prot_Q00722  (extracellular)
   Genes: PLCB2

966. draw_prot_Q00796
   38.3242 prot_pool => prot_Q00796  (extracellular)
   Genes: SORD

967. draw_prot_Q00973
   58.882 prot_pool => prot_Q00973  (extracellular)
   Genes: B4GALNT1

968. draw_prot_Q01415
   50.3779 prot_pool => prot_Q01415  (extracellular)
   Genes: GALK2

969. draw_prot_Q01433
   100.687 prot_pool => prot_Q01433  (extracellular)
   Genes: AMPD2

970. draw_prot_Q01469
   15.1642 prot_pool => prot_Q01469  (extracellular)
   Genes: FABP5

971. draw_prot_Q01581
   57.2931 prot_pool => prot_Q01581  (extracellular)
   Genes: HMGCS1

972. draw_prot_Q01813
   85.5953 prot_pool => prot_Q01813  (extracellular)
   Genes: PFKP

973. draw_prot_Q01968
   104.204 prot_pool => prot_Q01968  (extracellular)
   Genes: OCRL

974. draw_prot_Q01970
   138.798 prot_pool => prot_Q01970  (extracellular)
   Genes: PLCB3

975. draw_prot_Q01973
   104.282 prot_pool => prot_Q01973  (extracellular)
   Genes: ROR1

976. draw_prot_Q02083
   40.0657 prot_pool => prot_Q02083  (extracellular)
   Genes: NAAA

977. draw_prot_Q02127
   42.8669 prot_pool => prot_Q02127  (extracellular)
   Genes: DHODH

978. draw_prot_Q02156
   83.673 prot_pool => prot_Q02156  (extracellular)
   Genes: PRKCE

979. draw_prot_Q02218
   115.934 prot_pool => prot_Q02218  (extracellular)
   Genes: OGDH

980. draw_prot_Q02252
   57.8392 prot_pool => prot_Q02252  (extracellular)
   Genes: ALDH6A1

981. draw_prot_Q02318
   60.2343 prot_pool => prot_Q02318  (extracellular)
   Genes: CYP27A1

982. draw_prot_Q02338
   38.1568 prot_pool => prot_Q02338  (extracellular)
   Genes: BDH1

983. draw_prot_Q02742
   49.7984 prot_pool => prot_Q02742  (extracellular)
   Genes: GCNT1

984. draw_prot_Q02750
   43.4387 prot_pool => prot_Q02750  (extracellular)
   Genes: MAP2K1

985. draw_prot_Q02779
   103.694 prot_pool => prot_Q02779  (extracellular)
   Genes: MAP3K10

986. draw_prot_Q02809
   83.5493 prot_pool => prot_Q02809  (extracellular)
   Genes: PLOD1

987. draw_prot_Q03013
   25.5611 prot_pool => prot_Q03013  (extracellular)
   Genes: GSTM4

988. draw_prot_Q03154
   45.8846 prot_pool => prot_Q03154  (extracellular)
   Genes: ACY1

989. draw_prot_Q03164
   431.762 prot_pool => prot_Q03164  (extracellular)
   Genes: KMT2A

990. draw_prot_Q03393
   16.3855 prot_pool => prot_Q03393  (extracellular)
   Genes: PTS

991. draw_prot_Q03426
   42.4506 prot_pool => prot_Q03426  (extracellular)
   Genes: MVK

992. draw_prot_Q04446
   80.4731 prot_pool => prot_Q04446  (extracellular)
   Genes: GBE1

993. draw_prot_Q04760
   20.7775 prot_pool => prot_Q04760  (extracellular)
   Genes: GLO1

994. draw_prot_Q04771
   57.1524 prot_pool => prot_Q04771  (extracellular)
   Genes: ACVR1

995. draw_prot_Q04828
   36.788 prot_pool => prot_Q04828  (extracellular)
   Genes: AKR1C1

996. draw_prot_Q05193
   97.4075 prot_pool => prot_Q05193  (extracellular)
   Genes: DNM1

997. draw_prot_Q05209
   88.1056 prot_pool => prot_Q05209  (extracellular)
   Genes: PTPN12

998. draw_prot_Q05397
   119.232 prot_pool => prot_Q05397  (extracellular)
   Genes: PTK2

999. draw_prot_Q05469
   116.597 prot_pool => prot_Q05469  (extracellular)
   Genes: LIPE

1000. draw_prot_Q05513
   67.6594 prot_pool => prot_Q05513  (extracellular)
   Genes: PRKCZ

1001. draw_prot_Q05639
   50.4696 prot_pool => prot_Q05639  (extracellular)
   Genes: EEF1A2

1002. draw_prot_Q05655
   77.5041 prot_pool => prot_Q05655  (extracellular)
   Genes: PRKCD

1003. draw_prot_Q05932
   64.6087 prot_pool => prot_Q05932  (extracellular)
   Genes: FPGS

1004. draw_prot_Q05D32
   52.9982 prot_pool => prot_Q05D32  (extracellular)
   Genes: CTDSPL2

1005. draw_prot_Q06055
   14.6371 prot_pool => prot_Q06055  (extracellular)
   Genes: ATP5MC2

1006. draw_prot_Q06124
   68.4355 prot_pool => prot_Q06124  (extracellular)
   Genes: PTPN11

1007. draw_prot_Q06136
   36.1868 prot_pool => prot_Q06136  (extracellular)
   Genes: KDSR

1008. draw_prot_Q06190
   130.276 prot_pool => prot_Q06190  (extracellular)
   Genes: PPP2R3A

1009. draw_prot_Q06203
   57.3983 prot_pool => prot_Q06203  (extracellular)
   Genes: PPAT

1010. draw_prot_Q06210
   78.8056 prot_pool => prot_Q06210  (extracellular)
   Genes: GFPT1

1011. draw_prot_Q06418
   96.9047 prot_pool => prot_Q06418  (extracellular)
   Genes: TYRO3

1012. draw_prot_Q06520
   33.7794 prot_pool => prot_Q06520  (extracellular)
   Genes: SULT2A1

1013. draw_prot_Q06830
   22.1101 prot_pool => prot_Q06830  (extracellular)
   Genes: PRDX1

1014. draw_prot_Q07002
   54.1796 prot_pool => prot_Q07002  (extracellular)
   Genes: CDK18

1015. draw_prot_Q07326
   24.8893 prot_pool => prot_Q07326  (extracellular)
   Genes: PIGF

1016. draw_prot_Q07343
   83.3429 prot_pool => prot_Q07343  (extracellular)
   Genes: PDE4B

1017. draw_prot_Q07864
   261.516 prot_pool => prot_Q07864  (extracellular)
   Genes: POLE

1018. draw_prot_Q07912
   114.568 prot_pool => prot_Q07912  (extracellular)
   Genes: TNK2

1019. draw_prot_Q07973
   58.8747 prot_pool => prot_Q07973  (extracellular)
   Genes: CYP24A1

1020. draw_prot_Q08209
   58.6873 prot_pool => prot_Q08209  (extracellular)
   Genes: PPP3CA

1021. draw_prot_Q08257
   35.2062 prot_pool => prot_Q08257  (extracellular)
   Genes: CRYZ

1022. draw_prot_Q08345
   101.127 prot_pool => prot_Q08345  (extracellular)
   Genes: DDR1

1023. draw_prot_Q08426
   79.4942 prot_pool => prot_Q08426  (extracellular)
   Genes: EHHADH

1024. draw_prot_Q08462
   123.602 prot_pool => prot_Q08462  (extracellular)
   Genes: ADCY2

1025. draw_prot_Q08477
   59.8464 prot_pool => prot_Q08477  (extracellular)
   Genes: CYP4F3

1026. draw_prot_Q08499
   91.1143 prot_pool => prot_Q08499  (extracellular)
   Genes: PDE4D

1027. draw_prot_Q08828
   123.439 prot_pool => prot_Q08828  (extracellular)
   Genes: ADCY1

1028. draw_prot_Q09013
   69.3847 prot_pool => prot_Q09013  (extracellular)
   Genes: DMPK

1029. draw_prot_Q09328
   84.5418 prot_pool => prot_Q09328  (extracellular)
   Genes: MGAT5

1030. draw_prot_Q10469
   51.5498 prot_pool => prot_Q10469  (extracellular)
   Genes: MGAT2

1031. draw_prot_Q10471
   64.7322 prot_pool => prot_Q10471  (extracellular)
   Genes: GALNT2

1032. draw_prot_Q10472
   64.2183 prot_pool => prot_Q10472  (extracellular)
   Genes: GALNT1

1033. draw_prot_Q10586
   34.3488 prot_pool => prot_Q10586  (extracellular)
   Genes: DBP

1034. draw_prot_Q10588
   35.7238 prot_pool => prot_Q10588  (extracellular)
   Genes: BST1

1035. draw_prot_Q10713
   58.2524 prot_pool => prot_Q10713  (extracellular)
   Genes: PMPCA

1036. draw_prot_Q11201
   39.0746 prot_pool => prot_Q11201  (extracellular)
   Genes: ST3GAL1

1037. draw_prot_Q11203
   42.1705 prot_pool => prot_Q11203  (extracellular)
   Genes: ST3GAL3

1038. draw_prot_Q11206
   38.0451 prot_pool => prot_Q11206  (extracellular)
   Genes: ST3GAL4

1039. draw_prot_Q12769
   162.12 prot_pool => prot_Q12769  (extracellular)
   Genes: NUP160

1040. draw_prot_Q12794
   48.3678 prot_pool => prot_Q12794  (extracellular)
   Genes: HYAL1

1041. draw_prot_Q12851
   91.5553 prot_pool => prot_Q12851  (extracellular)
   Genes: MAP4K2

1042. draw_prot_Q12852
   93.2187 prot_pool => prot_Q12852  (extracellular)
   Genes: MAP3K12

1043. draw_prot_Q12866
   110.248 prot_pool => prot_Q12866  (extracellular)
   Genes: MERTK

1044. draw_prot_Q12882
   111.4 prot_pool => prot_Q12882  (extracellular)
   Genes: DPYD

1045. draw_prot_Q12887
   48.9098 prot_pool => prot_Q12887  (extracellular)
   Genes: COX10

1046. draw_prot_Q12891
   53.8596 prot_pool => prot_Q12891  (extracellular)
   Genes: HYAL2

1047. draw_prot_Q12913
   145.94 prot_pool => prot_Q12913  (extracellular)
   Genes: PTPRJ

1048. draw_prot_Q12923
   276.903 prot_pool => prot_Q12923  (extracellular)
   Genes: PTPN13

1049. draw_prot_Q12974
   19.127 prot_pool => prot_Q12974  (extracellular)
   Genes: PTP4A2

1050. draw_prot_Q13011
   35.8159 prot_pool => prot_Q13011  (extracellular)
   Genes: ECH1

1051. draw_prot_Q13043
   55.6296 prot_pool => prot_Q13043  (extracellular)
   Genes: STK4

1052. draw_prot_Q13057
   62.3284 prot_pool => prot_Q13057  (extracellular)
   Genes: COASY

1053. draw_prot_Q13115
   42.9529 prot_pool => prot_Q13115  (extracellular)
   Genes: DUSP4

1054. draw_prot_Q13123
   65.6016 prot_pool => prot_Q13123  (extracellular)
   Genes: IK

1055. draw_prot_Q13126
   31.2357 prot_pool => prot_Q13126  (extracellular)
   Genes: MTAP

1056. draw_prot_Q13131
   64.0088 prot_pool => prot_Q13131  (extracellular)
   Genes: PRKAA1

1057. draw_prot_Q13153
   60.6463 prot_pool => prot_Q13153  (extracellular)
   Genes: PAK1

1058. draw_prot_Q13163
   50.1113 prot_pool => prot_Q13163  (extracellular)
   Genes: MAP2K5

1059. draw_prot_Q13164
   88.3862 prot_pool => prot_Q13164  (extracellular)
   Genes: MAPK7

1060. draw_prot_Q13177
   58.042 prot_pool => prot_Q13177  (extracellular)
   Genes: PAK2

1061. draw_prot_Q13188
   56.3006 prot_pool => prot_Q13188  (extracellular)
   Genes: STK3

1062. draw_prot_Q13232
   19.0149 prot_pool => prot_Q13232  (extracellular)
   Genes: NME3

1063. draw_prot_Q13233
   164.469 prot_pool => prot_Q13233  (extracellular)
   Genes: MAP3K1

1064. draw_prot_Q13268
   29.9263 prot_pool => prot_Q13268  (extracellular)
   Genes: DHRS2

1065. draw_prot_Q13308
   118.391 prot_pool => prot_Q13308  (extracellular)
   Genes: PTK7

1066. draw_prot_Q13315
   350.684 prot_pool => prot_Q13315  (extracellular)
   Genes: ATM

1067. draw_prot_Q13332
   217.039 prot_pool => prot_Q13332  (extracellular)
   Genes: PTPRS

1068. draw_prot_Q13363
   47.535 prot_pool => prot_Q13363  (extracellular)
   Genes: CTBP1

1069. draw_prot_Q13370
   124.333 prot_pool => prot_Q13370  (extracellular)
   Genes: PDE3B

1070. draw_prot_Q13393
   124.183 prot_pool => prot_Q13393  (extracellular)
   Genes: PLD1

1071. draw_prot_Q13418
   51.4189 prot_pool => prot_Q13418  (extracellular)
   Genes: ILK

1072. draw_prot_Q13423
   113.895 prot_pool => prot_Q13423  (extracellular)
   Genes: NNT

1073. draw_prot_Q13454
   39.6759 prot_pool => prot_Q13454  (extracellular)
   Genes: TUSC3

1074. draw_prot_Q13464
   158.173 prot_pool => prot_Q13464  (extracellular)
   Genes: ROCK1

1075. draw_prot_Q13488
   92.9674 prot_pool => prot_Q13488  (extracellular)
   Genes: TCIRG1

1076. draw_prot_Q13496
   69.9311 prot_pool => prot_Q13496  (extracellular)
   Genes: MTM1

1077. draw_prot_Q13508
   43.9227 prot_pool => prot_Q13508  (extracellular)
   Genes: ART3

1078. draw_prot_Q13510
   44.6591 prot_pool => prot_Q13510  (extracellular)
   Genes: ASAH1

1079. draw_prot_Q13522
   19.0112 prot_pool => prot_Q13522  (extracellular)
   Genes: PPP1R1A

1080. draw_prot_Q13523
   116.986 prot_pool => prot_Q13523  (extracellular)
   Genes: PRP4K

1081. draw_prot_Q13535
   301.364 prot_pool => prot_Q13535  (extracellular)
   Genes: ATR

1082. draw_prot_Q13546
   75.9301 prot_pool => prot_Q13546  (extracellular)
   Genes: RIPK1

1083. draw_prot_Q13554
   72.6772 prot_pool => prot_Q13554  (extracellular)
   Genes: CAMK2B

1084. draw_prot_Q13555
   62.6086 prot_pool => prot_Q13555  (extracellular)
   Genes: CAMK2G

1085. draw_prot_Q13557
   56.3688 prot_pool => prot_Q13557  (extracellular)
   Genes: CAMK2D

1086. draw_prot_Q13564
   60.2457 prot_pool => prot_Q13564  (extracellular)
   Genes: NAE1

1087. draw_prot_Q13572
   45.6207 prot_pool => prot_Q13572  (extracellular)
   Genes: ITPK1

1088. draw_prot_Q13574
   124.128 prot_pool => prot_Q13574  (extracellular)
   Genes: DGKZ

1089. draw_prot_Q13613
   74.6771 prot_pool => prot_Q13613  (extracellular)
   Genes: MTMR1

1090. draw_prot_Q13614
   73.3805 prot_pool => prot_Q13614  (extracellular)
   Genes: MTMR2

1091. draw_prot_Q13615
   133.618 prot_pool => prot_Q13615  (extracellular)
   Genes: MTMR3

1092. draw_prot_Q13627
   85.5831 prot_pool => prot_Q13627  (extracellular)
   Genes: DYRK1A

1093. draw_prot_Q13630
   35.8922 prot_pool => prot_Q13630  (extracellular)
   Genes: GFUS

1094. draw_prot_Q13705
   57.7234 prot_pool => prot_Q13705  (extracellular)
   Genes: ACVR2B

1095. draw_prot_Q13724
   91.917 prot_pool => prot_Q13724  (extracellular)
   Genes: MOGS

1096. draw_prot_Q13825
   35.6084 prot_pool => prot_Q13825  (extracellular)
   Genes: AUH

1097. draw_prot_Q13873
   115.2 prot_pool => prot_Q13873  (extracellular)
   Genes: BMPR2

1098. draw_prot_Q13882
   51.8338 prot_pool => prot_Q13882  (extracellular)
   Genes: PTK6

1099. draw_prot_Q13907
   26.3188 prot_pool => prot_Q13907  (extracellular)
   Genes: IDI1

1100. draw_prot_Q13946
   55.5046 prot_pool => prot_Q13946  (extracellular)
   Genes: PDE7A

1101. draw_prot_Q14004
   164.922 prot_pool => prot_Q14004  (extracellular)
   Genes: CDK13

1102. draw_prot_Q14012
   41.3367 prot_pool => prot_Q14012  (extracellular)
   Genes: CAMK1

1103. draw_prot_Q14032
   46.2987 prot_pool => prot_Q14032  (extracellular)
   Genes: BAAT

1104. draw_prot_Q14061
   6.91505 prot_pool => prot_Q14061  (extracellular)
   Genes: COX17

1105. draw_prot_Q14123
   80.7596 prot_pool => prot_Q14123  (extracellular)
   Genes: PDE1C

1106. draw_prot_Q14164
   80.4616 prot_pool => prot_Q14164  (extracellular)
   Genes: IKBKE

1107. draw_prot_Q14181
   65.9472 prot_pool => prot_Q14181  (extracellular)
   Genes: POLA2

1108. draw_prot_Q14296
   61.1043 prot_pool => prot_Q14296  (extracellular)
   Genes: FASTK

1109. draw_prot_Q14353
   26.3179 prot_pool => prot_Q14353  (extracellular)
   Genes: GAMT

1110. draw_prot_Q14376
   38.2813 prot_pool => prot_Q14376  (extracellular)
   Genes: GALE

1111. draw_prot_Q14435
   72.6095 prot_pool => prot_Q14435  (extracellular)
   Genes: GALNT3

1112. draw_prot_Q14442
   21.0805 prot_pool => prot_Q14442  (extracellular)
   Genes: PIGH

1113. draw_prot_Q14534
   63.9225 prot_pool => prot_Q14534  (extracellular)
   Genes: SQLE

1114. draw_prot_Q14642
   47.819 prot_pool => prot_Q14642  (extracellular)
   Genes: INPP5A

1115. draw_prot_Q14680
   74.6413 prot_pool => prot_Q14680  (extracellular)
   Genes: MELK

1116. draw_prot_Q14693
   98.6634 prot_pool => prot_Q14693  (extracellular)
   Genes: LPIN1

1117. draw_prot_Q14697
   106.873 prot_pool => prot_Q14697  (extracellular)
   Genes: GANAB

1118. draw_prot_Q14739
   70.7025 prot_pool => prot_Q14739  (extracellular)
   Genes: LBR

1119. draw_prot_Q14914
   35.8694 prot_pool => prot_Q14914  (extracellular)
   Genes: PTGR1

1120. draw_prot_Q15005
   25.0026 prot_pool => prot_Q15005  (extracellular)
   Genes: SPCS2

1121. draw_prot_Q15034
   117.187 prot_pool => prot_Q15034  (extracellular)
   Genes: HERC3

1122. draw_prot_Q15046
   68.0473 prot_pool => prot_Q15046  (extracellular)
   Genes: KARS1

1123. draw_prot_Q15047
   143.156 prot_pool => prot_Q15047  (extracellular)
   Genes: SETDB1

1124. draw_prot_Q15054
   51.3997 prot_pool => prot_Q15054  (extracellular)
   Genes: POLD3

1125. draw_prot_Q15067
   74.4228 prot_pool => prot_Q15067  (extracellular)
   Genes: ACOX1

1126. draw_prot_Q15102
   25.7341 prot_pool => prot_Q15102  (extracellular)
   Genes: PAFAH1B3

1127. draw_prot_Q15111
   122.727 prot_pool => prot_Q15111  (extracellular)
   Genes: PLCL1

1128. draw_prot_Q15118
   49.2439 prot_pool => prot_Q15118  (extracellular)
   Genes: PDK1

1129. draw_prot_Q15119
   46.1535 prot_pool => prot_Q15119  (extracellular)
   Genes: PDK2

1130. draw_prot_Q15120
   46.9384 prot_pool => prot_Q15120  (extracellular)
   Genes: PDK3

1131. draw_prot_Q15124
   62.2248 prot_pool => prot_Q15124  (extracellular)
   Genes: PGM5

1132. draw_prot_Q15125
   26.3525 prot_pool => prot_Q15125  (extracellular)
   Genes: EBP

1133. draw_prot_Q15126
   21.9947 prot_pool => prot_Q15126  (extracellular)
   Genes: PMVK

1134. draw_prot_Q15131
   41.0377 prot_pool => prot_Q15131  (extracellular)
   Genes: CDK10

1135. draw_prot_Q15139
   101.703 prot_pool => prot_Q15139  (extracellular)
   Genes: PRKD1

1136. draw_prot_Q15147
   134.462 prot_pool => prot_Q15147  (extracellular)
   Genes: PLCB4

1137. draw_prot_Q15165
   39.3965 prot_pool => prot_Q15165  (extracellular)
   Genes: PON2

1138. draw_prot_Q15166
   39.607 prot_pool => prot_Q15166  (extracellular)
   Genes: PON3

1139. draw_prot_Q15181
   32.6597 prot_pool => prot_Q15181  (extracellular)
   Genes: PPA1

1140. draw_prot_Q15185
   18.6972 prot_pool => prot_Q15185  (extracellular)
   Genes: PTGES3

1141. draw_prot_Q15208
   54.1896 prot_pool => prot_Q15208  (extracellular)
   Genes: STK38

1142. draw_prot_Q15256
   73.8337 prot_pool => prot_Q15256  (extracellular)
   Genes: PTPRR

1143. draw_prot_Q15262
   162.101 prot_pool => prot_Q15262  (extracellular)
   Genes: PTPRK

1144. draw_prot_Q15274
   30.8454 prot_pool => prot_Q15274  (extracellular)
   Genes: QPRT

1145. draw_prot_Q15349
   83.238 prot_pool => prot_Q15349  (extracellular)
   Genes: RPS6KA2

1146. draw_prot_Q15392
   60.1006 prot_pool => prot_Q15392  (extracellular)
   Genes: DHCR24

1147. draw_prot_Q15418
   82.7222 prot_pool => prot_Q15418  (extracellular)
   Genes: RPS6KA1

1148. draw_prot_Q15569
   67.6842 prot_pool => prot_Q15569  (extracellular)
   Genes: TESK1

1149. draw_prot_Q15678
   135.26 prot_pool => prot_Q15678  (extracellular)
   Genes: PTPN14

1150. draw_prot_Q15738
   41.8998 prot_pool => prot_Q15738  (extracellular)
   Genes: NSDHL

1151. draw_prot_Q15746
   210.713 prot_pool => prot_Q15746  (extracellular)
   Genes: MYLK

1152. draw_prot_Q15759
   41.357 prot_pool => prot_Q15759  (extracellular)
   Genes: MAPK11

1153. draw_prot_Q15772
   354.287 prot_pool => prot_Q15772  (extracellular)
   Genes: SPEG

1154. draw_prot_Q15800
   35.2152 prot_pool => prot_Q15800  (extracellular)
   Genes: MSMO1

1155. draw_prot_Q15831
   48.6354 prot_pool => prot_Q15831  (extracellular)
   Genes: STK11

1156. draw_prot_Q15910
   85.3624 prot_pool => prot_Q15910  (extracellular)
   Genes: EZH2

1157. draw_prot_Q16134
   68.4947 prot_pool => prot_Q16134  (extracellular)
   Genes: ETFDH

1158. draw_prot_Q16222
   58.7683 prot_pool => prot_Q16222  (extracellular)
   Genes: UAP1

1159. draw_prot_Q16394
   86.254 prot_pool => prot_Q16394  (extracellular)
   Genes: EXT1

1160. draw_prot_Q16512
   103.931 prot_pool => prot_Q16512  (extracellular)
   Genes: PKN1

1161. draw_prot_Q16513
   112.034 prot_pool => prot_Q16513  (extracellular)
   Genes: PKN2

1162. draw_prot_Q16539
   41.293 prot_pool => prot_Q16539  (extracellular)
   Genes: MAPK14

1163. draw_prot_Q16566
   51.925 prot_pool => prot_Q16566  (extracellular)
   Genes: CAMK4

1164. draw_prot_Q16584
   92.6877 prot_pool => prot_Q16584  (extracellular)
   Genes: MAP3K11

1165. draw_prot_Q16595
   23.1349 prot_pool => prot_Q16595  (extracellular)
   Genes: FXN

1166. draw_prot_Q16635
   33.4587 prot_pool => prot_Q16635  (extracellular)
   Genes: TAFAZZIN

1167. draw_prot_Q16644
   42.9866 prot_pool => prot_Q16644  (extracellular)
   Genes: MAPKAPK3

1168. draw_prot_Q16647
   57.1037 prot_pool => prot_Q16647  (extracellular)
   Genes: PTGIS

1169. draw_prot_Q16654
   46.4689 prot_pool => prot_Q16654  (extracellular)
   Genes: PDK4

1170. draw_prot_Q16659
   82.68 prot_pool => prot_Q16659  (extracellular)
   Genes: MAPK6

1171. draw_prot_Q16667
   23.8049 prot_pool => prot_Q16667  (extracellular)
   Genes: CDKN3

1172. draw_prot_Q16671
   62.7496 prot_pool => prot_Q16671  (extracellular)
   Genes: AMHR2

1173. draw_prot_Q16678
   60.8455 prot_pool => prot_Q16678  (extracellular)
   Genes: CYP1B1

1174. draw_prot_Q16690
   42.047 prot_pool => prot_Q16690  (extracellular)
   Genes: DUSP5

1175. draw_prot_Q16698
   36.0673 prot_pool => prot_Q16698  (extracellular)
   Genes: DECR1

1176. draw_prot_Q16706
   131.139 prot_pool => prot_Q16706  (extracellular)
   Genes: MAN2A1

1177. draw_prot_Q16718
   13.4585 prot_pool => prot_Q16718  (extracellular)
   Genes: NDUFA5

1178. draw_prot_Q16719
   52.351 prot_pool => prot_Q16719  (extracellular)
   Genes: KYNU

1179. draw_prot_Q16739
   44.8533 prot_pool => prot_Q16739  (extracellular)
   Genes: UGCG

1180. draw_prot_Q16760
   134.525 prot_pool => prot_Q16760  (extracellular)
   Genes: DGKD

1181. draw_prot_Q16762
   33.4286 prot_pool => prot_Q16762  (extracellular)
   Genes: TST

1182. draw_prot_Q16773
   47.8746 prot_pool => prot_Q16773  (extracellular)
   Genes: KYAT1

1183. draw_prot_Q16774
   21.7254 prot_pool => prot_Q16774  (extracellular)
   Genes: GUK1

1184. draw_prot_Q16775
   33.8055 prot_pool => prot_Q16775  (extracellular)
   Genes: HAGH

1185. draw_prot_Q16795
   42.5092 prot_pool => prot_Q16795  (extracellular)
   Genes: NDUFA9

1186. draw_prot_Q16798
   67.0678 prot_pool => prot_Q16798  (extracellular)
   Genes: ME3

1187. draw_prot_Q16822
   70.7295 prot_pool => prot_Q16822  (extracellular)
   Genes: PCK2

1188. draw_prot_Q16825
   133.28 prot_pool => prot_Q16825  (extracellular)
   Genes: PTPN21

1189. draw_prot_Q16828
   42.3194 prot_pool => prot_Q16828  (extracellular)
   Genes: DUSP6

1190. draw_prot_Q16829
   44.9562 prot_pool => prot_Q16829  (extracellular)
   Genes: DUSP7

1191. draw_prot_Q16831
   33.934 prot_pool => prot_Q16831  (extracellular)
   Genes: UPP1

1192. draw_prot_Q16832
   96.7355 prot_pool => prot_Q16832  (extracellular)
   Genes: DDR2

1193. draw_prot_Q16836
   34.2931 prot_pool => prot_Q16836  (extracellular)
   Genes: HADH

1194. draw_prot_Q16842
   40.1724 prot_pool => prot_Q16842  (extracellular)
   Genes: ST3GAL2

1195. draw_prot_Q16850
   56.8052 prot_pool => prot_Q16850  (extracellular)
   Genes: CYP51A1

1196. draw_prot_Q16851
   56.9396 prot_pool => prot_Q16851  (extracellular)
   Genes: UGP2

1197. draw_prot_Q16854
   32.0555 prot_pool => prot_Q16854  (extracellular)
   Genes: DGUOK

1198. draw_prot_Q16864
   13.3701 prot_pool => prot_Q16864  (extracellular)
   Genes: ATP6V1F

1199. draw_prot_Q16875
   59.6086 prot_pool => prot_Q16875  (extracellular)
   Genes: PFKFB3

1200. draw_prot_Q16877
   54.0393 prot_pool => prot_Q16877  (extracellular)
   Genes: PFKFB4

1201. draw_prot_Q16878
   22.9716 prot_pool => prot_Q16878  (extracellular)
   Genes: CDO1

1202. draw_prot_Q16880
   61.4371 prot_pool => prot_Q16880  (extracellular)
   Genes: UGT8

1203. draw_prot_Q16881
   70.9052 prot_pool => prot_Q16881  (extracellular)
   Genes: TXNRD1

1204. draw_prot_Q2M2I8
   103.884 prot_pool => prot_Q2M2I8  (extracellular)
   Genes: AAK1

1205. draw_prot_Q2TAA5
   55.6504 prot_pool => prot_Q2TAA5  (extracellular)
   Genes: ALG11

1206. draw_prot_Q2TB90
   102.544 prot_pool => prot_Q2TB90  (extracellular)
   Genes: HKDC1

1207. draw_prot_Q32M88
   80.6543 prot_pool => prot_Q32M88  (extracellular)
   Genes: PGGHG

1208. draw_prot_Q32NB8
   62.7298 prot_pool => prot_Q32NB8  (extracellular)
   Genes: PGS1

1209. draw_prot_Q38SD2
   225.391 prot_pool => prot_Q38SD2  (extracellular)
   Genes: LRRK1

1210. draw_prot_Q3KQV9
   57.0298 prot_pool => prot_Q3KQV9  (extracellular)
   Genes: UAP1L1

1211. draw_prot_Q3LIE5
   39.5289 prot_pool => prot_Q3LIE5  (extracellular)
   Genes: ADPRM

1212. draw_prot_Q3LXA3
   58.9469 prot_pool => prot_Q3LXA3  (extracellular)
   Genes: TKFC

1213. draw_prot_Q3SY69
   101.745 prot_pool => prot_Q3SY69  (extracellular)
   Genes: ALDH1L2

1214. draw_prot_Q3V5L5
   89.5346 prot_pool => prot_Q3V5L5  (extracellular)
   Genes: MGAT5B

1215. draw_prot_Q495W5
   55.8158 prot_pool => prot_Q495W5  (extracellular)
   Genes: POFUT4

1216. draw_prot_Q4FZB7
   99.186 prot_pool => prot_Q4FZB7  (extracellular)
   Genes: KMT5B

1217. draw_prot_Q4G0N4
   49.4325 prot_pool => prot_Q4G0N4  (extracellular)
   Genes: NADK2

1218. draw_prot_Q4G0W2
   18.324 prot_pool => prot_Q4G0W2  (extracellular)
   Genes: DUSP28

1219. draw_prot_Q4G176
   64.1295 prot_pool => prot_Q4G176  (extracellular)
   Genes: ACSF3

1220. draw_prot_Q4L235
   122.596 prot_pool => prot_Q4L235  (extracellular)
   Genes: AASDH

1221. draw_prot_Q4LE39
   147.808 prot_pool => prot_Q4LE39  (extracellular)
   Genes: ARID4B

1222. draw_prot_Q53EU6
   48.7047 prot_pool => prot_Q53EU6  (extracellular)
   Genes: GPAT3

1223. draw_prot_Q53GQ0
   34.3238 prot_pool => prot_Q53GQ0  (extracellular)
   Genes: HSD17B12

1224. draw_prot_Q53H12
   47.1366 prot_pool => prot_Q53H12  (extracellular)
   Genes: AGK

1225. draw_prot_Q53H47
   78.0331 prot_pool => prot_Q53H47  (extracellular)
   Genes: SETMAR

1226. draw_prot_Q53H54
   50.2352 prot_pool => prot_Q53H54  (extracellular)
   Genes: TYW2

1227. draw_prot_Q53H96
   28.6631 prot_pool => prot_Q53H96  (extracellular)
   Genes: PYCR3

1228. draw_prot_Q53TN4
   31.641 prot_pool => prot_Q53TN4  (extracellular)
   Genes: CYBRD1

1229. draw_prot_Q56NI9
   68.3062 prot_pool => prot_Q56NI9  (extracellular)
   Genes: ESCO2

1230. draw_prot_Q5BKT4
   55.6054 prot_pool => prot_Q5BKT4  (extracellular)
   Genes: ALG10

1231. draw_prot_Q5EBM0
   49.4477 prot_pool => prot_Q5EBM0  (extracellular)
   Genes: CMPK2

1232. draw_prot_Q5FWF5
   94.9817 prot_pool => prot_Q5FWF5  (extracellular)
   Genes: ESCO1

1233. draw_prot_Q5H8A4
   108.172 prot_pool => prot_Q5H8A4  (extracellular)
   Genes: PIGG

1234. draw_prot_Q5HYK3
   37.1401 prot_pool => prot_Q5HYK3  (extracellular)
   Genes: COQ5

1235. draw_prot_Q5I0G3
   58.6498 prot_pool => prot_Q5I0G3  (extracellular)
   Genes: MDH1B

1236. draw_prot_Q5I7T1
   55.4472 prot_pool => prot_Q5I7T1  (extracellular)
   Genes: ALG10B

1237. draw_prot_Q5JPH6
   58.6882 prot_pool => prot_Q5JPH6  (extracellular)
   Genes: EARS2

1238. draw_prot_Q5JRA6
   213.7 prot_pool => prot_Q5JRA6  (extracellular)
   Genes: MIA3

1239. draw_prot_Q5K4L6
   78.6437 prot_pool => prot_Q5K4L6  (extracellular)
   Genes: SLC27A3

1240. draw_prot_Q5KSL6
   141.828 prot_pool => prot_Q5KSL6  (extracellular)
   Genes: DGKK

1241. draw_prot_Q5QJU3
   31.3089 prot_pool => prot_Q5QJU3  (extracellular)
   Genes: ACER2

1242. draw_prot_Q5S007
   286.1 prot_pool => prot_Q5S007  (extracellular)
   Genes: LRRK2

1243. draw_prot_Q5SRE5
   196.042 prot_pool => prot_Q5SRE5  (extracellular)
   Genes: NUP188

1244. draw_prot_Q5SSQ6
   16.6499 prot_pool => prot_Q5SSQ6  (extracellular)
   Genes: SAPCD1